Biosynthesis of nucleotide sugars - Chryseobacterium sp. PCH239
KEGG pathway chrh01250
Organism: Chryseobacterium sp. PCH239 (Prokaryotes > Bacteria > Bacteroidota > Chryseobacterium)
Derived from the reference map by orthology, which does not show that the pathway is active here.
Class: Pathway map

## CMP-KDO biosynthesis, ribulose-5P => CMP-KDO (module M00063, complete in this genome)
(1) D-Ribulose 5-phosphate => D-Arabinose 5-phosphate. D-Arabinose 5-phosphate <=> D-Ribulose 5-phosphate (R01530, EC 5.3.1.13). Catalysed by arabinose-5-phosphate isomerase: KBP46_01620.
(2) D-Arabinose 5-phosphate => 3-Deoxy-D-manno-octulosonate 8-phosphate. 3-Deoxy-D-manno-octulosonate 8-phosphate + Orthophosphate <=> Phosphoenolpyruvate + D-Arabinose 5-phosphate + H2O (R03254, EC 2.5.1.55). Catalysed by 2-dehydro-3-deoxyphosphooctonate aldolase (KDO 8-P synthase): kdsA (KBP46_02470).
(3) 3-Deoxy-D-manno-octulosonate 8-phosphate => 3-Deoxy-D-manno-octulosonate. 3-Deoxy-D-manno-octulosonate 8-phosphate + H2O <=> 3-Deoxy-D-manno-octulosonate + Orthophosphate (R03350, EC 3.1.3.45). Catalysed by 3-deoxy-D-manno-octulosonate 8-phosphate phosphatase (KDO 8-P phosphatase): KBP46_15150.
(4) 3-Deoxy-D-manno-octulosonate => CMP-3-deoxy-D-manno-octulosonate. CTP + 3-Deoxy-D-manno-octulosonate <=> Diphosphate + CMP-3-deoxy-D-manno-octulosonate (R03351, EC 2.7.7.38). Catalysed by 3-deoxy-manno-octulosonate cytidylyltransferase (CMP-KDO synthetase): kdsB (KBP46_02375).

## dTDP-L-Rha biosynthesis, Glc-1P => dTDP-L-Rha (module M00793, complete in this genome)
(1) D-Glucose 1-phosphate => dTDP-glucose. dTTP + D-Glucose 1-phosphate <=> Diphosphate + dTDP-glucose (R02328, EC 2.7.7.24). Catalysed by glucose-1-phosphate thymidylyltransferase: KBP46_12015, rfbA (KBP46_13160).
(2) dTDP-glucose => dTDP-4-oxo-6-deoxy-D-glucose. dTDP-glucose <=> dTDP-4-oxo-6-deoxy-D-glucose + H2O (R06513, EC 4.2.1.46). Catalysed by dTDP-glucose 4,6-dehydratase: rfbB (KBP46_13155).
(3) dTDP-4-oxo-6-deoxy-D-glucose <=> dTDP-4-dehydro-beta-L-rhamnose (R06514, EC 5.1.3.13). Catalysed by dTDP-4-dehydrorhamnose 3,5-epimerase: rfbC (KBP46_20105).
(4) dTDP-4-dehydro-beta-L-rhamnose => dTDP-L-rhamnose. dTDP-L-rhamnose + NADP+ <=> dTDP-4-dehydro-beta-L-rhamnose + NADPH + H+ (R02777, EC 1.1.1.133). Catalysed by dTDP-4-dehydrorhamnose reductase: rfbD (KBP46_17050).

## UDP-Gal biosynthesis, Gal => UDP-Gal (module M00554, complete in this genome)
(1) alpha-D-Galactose => alpha-D-Galactose 1-phosphate. ATP + alpha-D-Galactose <=> ADP + alpha-D-Galactose 1-phosphate (R01092, EC 2.7.1.6). Catalysed by galactokinase: KBP46_21075.
(2) alpha-D-Galactose 1-phosphate => UDP-alpha-D-galactose. UDP-glucose + alpha-D-Galactose 1-phosphate <=> D-Glucose 1-phosphate + UDP-alpha-D-galactose (R00955, EC 2.7.7.12). Catalysed by UDPglucose--hexose-1-phosphate uridylyltransferase: KBP46_21070.

## GDP-L-Fuc biosynthesis, GDP-Man => GDP-L-Fuc (module M01016, complete in this genome)
(1) GDP-mannose => GDP-4-dehydro-6-deoxy-D-mannose. GDP-mannose <=> GDP-4-dehydro-6-deoxy-D-mannose + H2O (R00888, EC 4.2.1.47). Catalysed by GDPmannose 4,6-dehydratase: gmd (KBP46_13235).
(2) GDP-4-dehydro-6-deoxy-D-mannose => GDP-L-fucose. GDP-L-fucose + NADP+ <=> GDP-4-dehydro-6-deoxy-D-mannose + NADPH + H+ (R05692, EC 1.1.1.271). Catalysed by GDP-L-fucose synthase: KBP46_13230.

## UDP-GlcA/GalA biosynthesis, UDP-Glc => UDP-GlcA => UDP-GalA (module M00999, complete in this genome)
(1) UDP-glucose => UDP-glucuronate. UDP-glucose + H2O + 2 NAD+ <=> UDP-glucuronate + 2 NADH + 2 H+ (R00286, EC 1.1.1.22). Catalysed by UDPglucose 6-dehydrogenase: KBP46_08615, KBP46_13150.
(2) UDP-glucuronate <=> UDP-D-galacturonate (R01385, EC 5.1.3.6). Catalysed by UDP-glucuronate 4-epimerase: KBP46_08610, KBP46_15845.

## UDP-MurNAc biosynthesis, Fru-6P => UDP-MurNAc (module M00995, partly present)
(1) D-Fructose 6-phosphate => D-Glucosamine 6-phosphate. L-Glutamine + D-Fructose 6-phosphate <=> L-Glutamate + D-Glucosamine 6-phosphate (R00768, EC 2.6.1.16). Catalysed by glutamine---fructose-6-phosphate transaminase (isomerizing): glmS (KBP46_10365).
(2) D-Glucosamine 6-phosphate => alpha-D-Glucosamine 1-phosphate. Reaction R02060. No gene is listed for this step.
(3) alpha-D-Glucosamine 1-phosphate => N-Acetyl-alpha-D-glucosamine 1-phosphate. Reaction R05332. No gene is listed for this step.
(4) N-Acetyl-alpha-D-glucosamine 1-phosphate => UDP-N-acetyl-alpha-D-glucosamine. Reaction R00416. No gene is listed for this step.
(5) UDP-N-acetyl-alpha-D-glucosamine => UDP-N-acetyl-3-(1-carboxyvinyl)-D-glucosamine. Phosphoenolpyruvate + UDP-N-acetyl-alpha-D-glucosamine <=> UDP-N-acetyl-3-(1-carboxyvinyl)-D-glucosamine + Orthophosphate (R00660, EC 2.5.1.7). Catalysed by UDP-N-acetylglucosamine 1-carboxyvinyltransferase: murA (KBP46_19270).
(6) UDP-N-acetyl-3-(1-carboxyvinyl)-D-glucosamine => UDP-N-acetylmuramate. UDP-N-acetylmuramate + NAD+ <=> UDP-N-acetyl-3-(1-carboxyvinyl)-D-glucosamine + NADH + H+ (R03191, EC 1.3.1.98). Catalysed by UDP-N-acetylmuramate dehydrogenase: murB (KBP46_19185). Alternatively: UDP-N-acetylmuramate + NADP+ <=> UDP-N-acetyl-3-(1-carboxyvinyl)-D-glucosamine + NADPH + H+ (R03192, EC 1.3.1.98). Catalysed by UDP-N-acetylmuramate dehydrogenase: murB.

## UDP-ManNAc3NAcA biosynthesis, UDP-GlcNAc => UDP-ManNAc3NAcA (module M01035, partly present)
(1) UDP-N-acetyl-alpha-D-glucosamine => UDP-N-acetyl-2-amino-2-deoxy-D-glucuronate. UDP-N-acetyl-alpha-D-glucosamine + 2 NAD+ + H2O <=> UDP-N-acetyl-2-amino-2-deoxy-D-glucuronate + 2 NADH + 2 H+ (R00421, EC 1.1.1.136). Catalysed by UDP-N-acetyl-D-glucosamine/UDP-N-acetyl-D-galactosamine dehydrogenase: KBP46_08620, KBP46_20000.
(2) UDP-N-acetyl-2-amino-2-deoxy-D-glucuronate => UDP-2-acetamido-2-deoxy-alpha-D-ribo-hex-3-uluronate. UDP-N-acetyl-2-amino-2-deoxy-D-glucuronate + NAD+ <=> UDP-2-acetamido-2-deoxy-alpha-D-ribo-hex-3-uluronate + NADH + H+ (R10140, EC 1.1.1.335). Catalysed by UDP-N-acetyl-2-amino-2-deoxyglucuronate dehydrogenase: KBP46_20020.
(3) UDP-2-acetamido-2-deoxy-alpha-D-ribo-hex-3-uluronate => UDP-2-acetamido-3-amino-2,3-dideoxy-alpha-D-glucuronate. UDP-2-acetamido-2-deoxy-alpha-D-ribo-hex-3-uluronate + L-Glutamate <=> UDP-2-acetamido-3-amino-2,3-dideoxy-alpha-D-glucuronate + 2-Oxoglutarate (R10141, EC 2.6.1.98). Catalysed by UDP-2-acetamido-2-deoxy-ribo-hexuluronate aminotransferase: KBP46_06580, KBP46_20010.
(4) UDP-2-acetamido-3-amino-2,3-dideoxy-alpha-D-glucuronate => UDP-2,3-diacetamido-2,3-dideoxy-alpha-D-glucuronate. Acetyl-CoA + UDP-2-acetamido-3-amino-2,3-dideoxy-alpha-D-glucuronate <=> CoA + UDP-2,3-diacetamido-2,3-dideoxy-alpha-D-glucuronate (R10100, EC 2.3.1.201). Catalysed by UDP-2-acetamido-3-amino-2,3-dideoxy-glucuronate N-acetyltransferase: KBP46_20015.
(5) UDP-2,3-diacetamido-2,3-dideoxy-alpha-D-glucuronate => UDP-2,3-diacetamido-2,3-dideoxy-alpha-D-mannuronate. Reaction R09600. No gene is listed for this step.

## GDP-D-Rha4N biosynthesis, Fru-6P => GDP-D-Rha4N (module M01006, partly present)
(1) D-Fructose 6-phosphate <=> D-Mannose 6-phosphate. Reaction R00772. No gene is listed for this step.
(2) D-Mannose 6-phosphate <=> D-Mannose 1-phosphate (R01818, EC 5.4.2.8). Catalysed by phosphomannomutase: glmM (KBP46_15335).
(3) D-Mannose 1-phosphate => GDP-mannose. GTP + D-Mannose 1-phosphate <=> Diphosphate + GDP-mannose (R00885, EC 2.7.7.13). Catalysed by mannose-1-phosphate guanylyltransferase: KBP46_14865.
(4) GDP-mannose => GDP-4-dehydro-6-deoxy-D-mannose. Reaction R00888 (gmd), as in step 1 of module M01016.
(5) GDP-4-dehydro-6-deoxy-D-mannose => GDP-4-amino-4,6-dideoxy-alpha-D-mannose. Reaction R10460. No gene is listed for this step.

## UDP-MurNAc biosynthesis, anhMurNAc => UDP-MurNAc (module M00996, partly present)
(1) 1,6-Anhydro-N-acetyl-beta-muramate => N-Acetylmuramic acid 6-phosphate. ATP + 1,6-Anhydro-N-acetyl-beta-muramate + H2O <=> ADP + N-Acetylmuramic acid 6-phosphate (R12755, EC 2.7.1.170). Catalysed by anhydro-N-acetylmuramic acid kinase: KBP46_21630.
(2) N-Acetylmuramic acid 6-phosphate => N-Acetylmuramate. Reaction R11785. No gene is listed for this step.
(3) N-Acetylmuramate => N-Acetylmuramic acid alpha-1-phosphate. N-Acetylmuramate + ATP <=> N-Acetylmuramic acid alpha-1-phosphate + ADP (R11024, EC 2.7.1.221). Catalysed by N-acetylmuramate 1-kinase: KBP46_13490.
(4) N-Acetylmuramic acid alpha-1-phosphate => UDP-N-acetylmuramate. N-Acetylmuramic acid alpha-1-phosphate + UTP <=> UDP-N-acetylmuramate + Diphosphate (R11025, EC 2.7.7.99). Catalysed by N-acetyl-alpha-D-muramate 1-phosphate uridylyltransferase: KBP46_13500.

## UDP-Glc biosynthesis, Glc => UDP-Glc (module M00549, partly present)
(1) alpha-D-Glucose => alpha-D-Glucose 6-phosphate. ATP + alpha-D-Glucose <=> ADP + alpha-D-Glucose 6-phosphate (R01786, EC 2.7.1.2). Catalysed by glucokinase: KBP46_08075; glucokinase: KBP46_15810.
(2) alpha-D-Glucose 6-phosphate => D-Glucose 1-phosphate. D-Glucose 1-phosphate <=> alpha-D-Glucose 6-phosphate (R00959, EC 5.4.2.2). Catalysed by phosphoglucomutase: KBP46_02350.
(3) D-Glucose 1-phosphate => UDP-glucose. Reaction R00289. No gene is listed for this step.

## Further reactions
  UDP-N-acetyl-D-galactosamine => UDP-N-acetyl-D-galactosaminuronic acid. UDP-N-acetyl-D-galactosamine + 2 NAD+ + H2O <=> UDP-N-acetyl-D-galactosaminuronic acid + 2 NADH + 2 H+ (R06894, EC 1.1.1.-). Catalysed by UDP-N-acetyl-D-glucosamine/UDP-N-acetyl-D-galactosamine dehydrogenase: KBP46_08620, KBP46_20000.
  UDP-glucose <=> UDP-alpha-D-galactose (R00291, EC 5.1.3.2). Catalysed by UDP-glucose 4-epimerase: galE (KBP46_06575).
  D-Glucose 1-phosphate => ADP-glucose. ATP + D-Glucose 1-phosphate <=> Diphosphate + ADP-glucose (R00948, EC 2.7.7.27). Catalysed by glucose-1-phosphate adenylyltransferase: KBP46_01905.
  alpha-D-Glucose 6-phosphate <=> D-Fructose 6-phosphate (R13199, EC 5.3.1.9). Catalysed by glucose-6-phosphate isomerase: pgi (KBP46_16395).
  N-Acetyl-D-glucosamine => N-Acetyl-alpha-D-glucosamine 1-phosphate. N-Acetyl-D-glucosamine + ATP <=> N-Acetyl-alpha-D-glucosamine 1-phosphate + ADP (R08968, EC 2.7.1.162, 2.7.1.-). Catalysed by N-acetylmuramate 1-kinase: KBP46_13490.
  D-Fructose => D-Fructose 6-phosphate. ATP + D-Fructose <=> ADP + D-Fructose 6-phosphate (R00760, EC 2.7.1.4). Catalysed by fructokinase: KBP46_03770.

## Modules complete in this genome
  CMP-KDO biosynthesis, ribulose-5P => CMP-KDO (M00063)
  UDP-Gal biosynthesis, Gal => UDP-Gal (M00554)
  dTDP-L-Rha biosynthesis, Glc-1P => dTDP-L-Rha (M00793)
  GDP-L-Fuc biosynthesis, GDP-Man => GDP-L-Fuc (M01016)
  UDP-GlcA/GalA biosynthesis, UDP-Glc => UDP-GlcA => UDP-GalA (M00999)
